chitin degradation III (Serratia) in an organism or community that the file does not name
Subsystem of Oscillatoria-nigro-viridis (paromita98/RECONSTRUCTION-OF-GENOME-SCALE-METABOLIC-MODEL), a genome-scale metabolic model of an organism or community that the file does not name. It holds 8 reactions.

reaction | equation | compartment | EC | gene rule | PMID
rxn00016_c0: chitobiose N-acetylglucosaminohydrolase | H2O + Chitobiose → 2 N-Acetyl-D-glucosamine | cytosol | 3.2.1.52, 3.2.1.29, 3.2.1.30 | - | -
rxn02495_c0: beta-D-Galactosyl-1,4-beta-D-glucosylceramide N-acetylhexosaminohydrolase | H2O + GA2 → N-Acetyl-D-chondrosamine + LacCer | cytosol | 3.2.1.52, 3.2.1.29, 3.2.1.30 | - | -
rxn02922_c0: Trihexosylceramide N-acetylhexosaminohydrolase | H2O + Globoside → N-Acetyl-D-chondrosamine + Trihexosylceramide | cytosol | 3.2.1.52, 3.2.1.29, 3.2.1.30 | - | -
rxn06737_c0: N-Acetyl-D-galactosaminyl-(N-acetylneuraminyl)-D-galactosyl-D- glucosylceramide N-acetylhexosaminohydrolase | H2O + GM2 → N-Acetyl-D-chondrosamine + GM3 | cytosol | 3.2.1.52, 3.2.1.29, 3.2.1.30 | - | -
rxn15005_c0: chitobiose N-acetylglucosaminohydrolase | H2O + Chitobiose → 2 N-Acetyl-beta-D-glucosamine | cytosol | 3.2.1.52, 3.2.1.29, 3.2.1.30 | - | -
rxn15406_c0: beta-D-Galactosyl-1,4-beta-D-glucosylceramide N-acetylhexosaminohydrolase | H2O + GA2 → LacCer + N-Acetyl-beta-D-galactosamine | cytosol | 3.2.1.52, 3.2.1.29, 3.2.1.30 | - | -
rxn15451_c0: Trihexosylceramide N-acetylhexosaminohydrolase | H2O + Globoside → Trihexosylceramide + N-Acetyl-beta-D-galactosamine | cytosol | 3.2.1.52, 3.2.1.29, 3.2.1.30 | - | -
rxn15478_c0: N-Acetyl-D-galactosaminyl-(N-acetylneuraminyl)-D-galactosyl-D- glucosylceramide N-acetylhexosaminohydrolase | H2O + GM2 → GM3 + N-Acetyl-beta-D-galactosamine | cytosol | 3.2.1.52, 3.2.1.29, 3.2.1.30 | - | -